Model Exported from COBRA Toolbox (emilpaulitz/PCM): MetaCyc:S-adenosyl-L-methionine salvage II
Organism: an organism or community that the file does not name
3 reactions and 1 gene.

1. S-adenosyl-L-homocysteine hydrolase, EC 3.13.2.1
   H2O, water + Adenosylhomocysteine + 0.447731 prot_standard => Adenosine + Homocysteine  (chloroplast)
   Note: Evidence and GPR from Uniprot or BRENDA

2. 5-Methyltetrahydropteroyltri-L-glutamate:L-homocysteine S-methyltransferase, EC 2.1.1.14
   5-Methyltetrahydropteroyltri-L-glutamate + Homocysteine + 35.1426 prot_G01260 => L-Methionine + Tetrahydropteroyltri-L-glutamate  (chloroplast)
   Genes: ATShahdara_5G28470

3. ATP:L-methionine S-adenosyltransferase, EC 2.5.1.6
   H2O, water + Adenosine 5-triphosphate + L-Methionine + 0.447731 prot_standard => Orthophosphate + Diphosphate, Pyrophosphate + S-Adenosylmethionine  (chloroplast)
   Note: Evidence and GPR from Uniprot or BRENDA